De Novo Triacylglycerol Biosynthesis TG(24:0/24:1(15Z)/18:1(9Z)) (SMP0170187)

Organism: Rattus norvegicus
Category: Metabolite Pathway / Metabolic
Propagated by homology from SMP0020370

Description
A triglyceride (TG, triacylglycerol, TAG, or triacylglyceride) is an ester derived from glycerol and three fatty acids. Triglycerides are the main constituents of body fat in humans and other animals, as well as vegetable fat. They are also present in the blood to enable the bidirectional transference of adipose fat and blood glucose from the liver, and are a major component of human skin oils. (Wikipedia) De novo biosynthesis of triglycerides is also known as the phosphatidic acid pathway, and it is mainly associated with the liver and adipose tissue. All membrane-localized enzymes are coloured dark green in the image. First, dihydroxyacetone phosphate (or glycerone phosphate) from glycolysis is used by the cytosolic enzyme glycerol-3-phosphate dehydrogenase [NAD(+)] to synthesize sn-glycerol 3-phosphate. Second, the mitochondrial outer membrane enzyme glycerol-3-phosphate acyltransferase esterifies an acyl-group to the sn-1 position of sn-glycerol 3-phosphate to form 1-acyl-sn-glycerol 3-phosphate (lysophosphatidic acid or LPA). The next three steps are localized to the endoplasmic reticulum membrane. The enzyme 1-acyl-sn-glycerol-3-phosphate acyltransferase converts LPA into phosphatidic acid (1,2-diacyl-sn-glycerol 3-phosphate) by esterifying an acyl-group to the sn-2 position of the glycerol backbone. Next, magnesium-dependent phosphatidate phosphatase catalyzes the conversion of phosphatidic acid into diacylglycerol. Last, the enzyme diacylglycerol O-acyltransferase synthesizes triacylglycerol from diacylglycerol and a fatty acyl-CoA.

Reactions among these elements
1. Dihydroxyacetone phosphate + NADH => Glycerol 3-phosphate + NAD; catalyst: Glycerol-3-phosphate dehydrogenase [NAD(+)], cytoplasmic
2. Tetracosanoyl-CoA   + Glycerol 3-phosphate => Coenzyme A + LysoPA(24:0/0:0); catalyst: Glycerol-3-phosphate acyltransferase (Gpat2)
3. LysoPA(24:0/0:0) + Nervonoyl-CoA => Coenzyme A + PA(24:0/24:1(15Z)); catalyst: 1-Acyl-sn-glycerol-3-phosphate acyltransferase
4. PA(24:0/24:1(15Z)) + Water => DG(24:0/24:1(15Z)/0:0) + Phosphate; catalyst: Phosphatidate phosphatase
5. DG(24:0/24:1(15Z)/0:0) + Oleoyl-CoA => TG(24:0/24:1(15Z)/18:1(9Z)) + Coenzyme A; catalyst: Diacylglycerol O-acyltransferase

Proteins
Glycerol-3-phosphate dehydrogenase [NAD(+)], cytoplasmic (Gpd1, Q5I0F4)

Metabolites
Coenzyme A; DG(24:0/24:1(15Z)/0:0); Dihydroxyacetone phosphate; Glycerol 3-phosphate; Hydrogen Ion; LysoPA(24:0/0:0); NAD; NADH; Nervonoyl-CoA; Oleoyl-CoA; PA(24:0/24:1(15Z)); Phosphate; Tetracosanoyl-CoA  ; TG(24:0/24:1(15Z)/18:1(9Z)); Water

References
PMID 15057822, PMID 22673903